Aminobenzoate degradation in Sphingomonas paucimobilis HER1398
Subsystem of AGORA 1.03 Sphingomonas paucimobilis HER1398, a genome-scale metabolic model of Sphingomonas paucimobilis HER1398. It holds 3 reactions and 5 genes.

reaction | equation | compartment | EC | gene rule | PMID
4HBZCL: 4 hydroxybenzoate carboxy lyase phenol forming | 4-hydroxybenzoate + H+ <-> CO2 + Phenol | cytosol | - | g.210585.CDS.838 or g.210585.CDS.2323 | -
4NTPPH2: 4-Nitrophenyl phosphate phosphohydrolase | 4-nitrophenyl phosphate(2-) + H2O -> H+ + phosphate + 4-Hydroxynitrobenzene, p-Nitrophenol | cytosol | - | g.210585.CDS.2727 or g.210585.CDS.1405 | -
BZAMAH: Acylamide aminohydrolase | Benzamide + H2O -> benzoate + Ammonium | cytosol | - | g.210585.CDS.3430 | -